One subsystem of AGORA2 Mycobacterium abscessus 3A 0930 S, a genome-scale metabolic model of Mycobacterium abscessus 3A 0930 S, version 2.01: 17 reactions and 22 genes.
Reactions are grouped by the subsystem they have in other AGORA2 strains.

1. Methyltransferase, EC 2.1.1.-
   5 Methyltetrahydropteroyltri L glutamate + S-Adenosyl-L-homocysteine + proton <-> S-Adenosyl-L-methionine + Tetrahydropteroyltri L glutamate  (cytoplasm)
   Genes: HJ92_RS02465

2. Adenosylhomocysteinase, EC 3.3.1.1
   S-Adenosyl-L-homocysteine + Water <-> Adenosine + L-homocysteine  (cytoplasm)
   Genes: HJ92_RS07770

3. O-Acetyl-L-homoserine acetate-lyase, EC 2.5.1.49
   O-Acetyl-L-homoserine + Reduced thioredoxin + thiosulfate(2-) <-> Acetate + proton + L-homocysteine + Sulfite + Oxidized thioredoxin  (cytoplasm)
   Genes: HJ92_RS07320 or HJ92_RS04320

4. cysteine synthase (Thiosulfate), EC 2.5.1.47
   O-Acetyl-L-serine + Reduced thioredoxin + thiosulfate(2-) <-> Acetate + L-cysteine + proton + Sulfite + Oxidized thioredoxin  (cytoplasm)
   Genes: HJ92_RS14980 or HJ92_RS21215

5. Cysteine Desulfhydrase, EC 4.4.1.1
   L-cysteine + Water -> Hydrogen sulfide + Ammonium + Pyruvate  (cytoplasm)
   Genes: HJ92_RS21575 or HJ92_RS09310

6. O-acetylhomoserine (thiol)-lyase, EC 2.5.1.49
   O-Acetyl-L-homoserine + Hydrogen sulfide -> Acetate + proton + L-homocysteine  (cytoplasm)
   Genes: 1001719.3.3759.peg or 1001719.3.4380.peg

7. Cystathionine Beta-Synthase, EC 4.2.1.22
   L-homocysteine + L-serine -> L-cystathionine + Water  (cytoplasm)
   Genes: 1001719.3.1060_7.peg or 1001719.3.2168_5.peg or 1001719.3.347_7.peg or 1001719.3.780_8.peg or 1001719.3.857_5.peg

8. Cystathionine G-Lyase, EC 4.4.1.1
   L-cystathionine + Water -> 2-Oxobutanoate + L-cysteine + Ammonium  (cytoplasm)
   Genes: HJ92_RS21575 or HJ92_RS09310

9. Methionine Synthase, EC 2.1.1.13
   5-Methyltetrahydrofolate + L-homocysteine -> proton + L-methionine + 5,6,7,8-Tetrahydrofolate  (cytoplasm)
   Genes: 1001719.3.1739.peg

10. Methionine Adenosyltransferase, EC 2.5.1.6
   ATP + Water + L-methionine -> S-Adenosyl-L-methionine + hydrogenphosphate + Diphosphate  (cytoplasm)
   Genes: HJ92_RS11715

11. L-methionine-S-oxide reductase, reversible, EC 1.8.4.13, 1.8.4.14
   L-Methionine Sulfoxide + Reduced thioredoxin <-> Water + L-methionine + Oxidized thioredoxin  (cytoplasm)
   Genes: HJ92_RS25235

12. 5 methyltetrahydropteroyltriglutamate homocysteine S methyltransferase, EC 2.1.1.14
   5 Methyltetrahydropteroyltri L glutamate + L-homocysteine -> L-methionine + Tetrahydropteroyltri L glutamate  (cytoplasm)
   Genes: 1001719.3.4769_18.peg

13. cysteine synthase, EC 2.5.1.47
   O-Acetyl-L-serine + Hydrogen sulfide -> Acetate + L-cysteine + proton  (cytoplasm)
   Genes: 1001719.3.1060_7.peg or 1001719.3.2168_5.peg or 1001719.3.347_7.peg or 1001719.3.780_8.peg or 1001719.3.857_5.peg

14. O-succinylhomoserine lyase (H2S), irreversible, EC 4.2.99.9
   Hydrogen sulfide + O-Succinyl-L-homoserine -> proton + L-homocysteine + Succinate  (cytoplasm)
   Genes: HJ92_RS04320 or HJ92_RS07320

15. homoserine O-trans-acetylase, EC 2.3.1.31
   Acetyl-CoA + L-homoserine <-> O-Acetyl-L-homoserine + Coenzyme A  (cytoplasm)
   Genes: 1001719.3.3760.peg

16. RE3009C
   Phosphoadenosine phosphosulfate + Reduced thioredoxin -> 2 proton + adenosine 3,5-bismonophosphate(4-) + Sulfite + Oxidized thioredoxin  (cytoplasm)
   Genes: HJ92_RS18825 and HJ92_RS18825

17. Serine acetyltransferase (EC 2.3.1.30)
   Acetyl-CoA + L-serine -> O-Acetyl-L-serine + Coenzyme A  (cytoplasm)
   Genes: 1001719.3.3446_4.peg

Subsystem: Methionine and cysteine metabolism